# Biosynthesis of cofactors - Erythrobacter sp. KY5
KEGG pathway erk01240
Organism: Erythrobacter sp. KY5 (Prokaryotes > Bacteria > Alphaproteobacteria > Erythrobacter)
Genes are placed on KEGG's reference pathway by orthology. The organism may not use every step.
Only part of this genome's gene assignments is listed here.
Class: Pathway map

## Pyrimidine ribonucleotide biosynthesis, UMP => UDP/UTP,CDP/CTP (module M00052, complete in this genome)
1. UMP <=> UDP. ATP + UMP <=> ADP + UDP (R00158, EC 2.7.4.22). Catalysed by uridylate kinase: CD351_07870.
2. UDP <=> UTP. ATP + UDP <=> ADP + UTP (R00156, EC 2.7.4.6). Catalysed by nucleoside-diphosphate kinase: CD351_12740.
3. UTP => CTP. ATP + UTP + Ammonia <=> ADP + Orthophosphate + CTP (R00571, EC 6.3.4.2). Catalysed by CTP synthase: CD351_10375. Alternatively: ATP + UTP + L-Glutamine + H2O <=> ADP + Orthophosphate + CTP + L-Glutamate (R00573, EC 6.3.4.2). Catalysed by CTP synthase: CD351_10375.
4. CTP <=> CDP. ATP + CDP <=> ADP + CTP (R00570, EC 2.7.4.6). Catalysed by nucleoside-diphosphate kinase: CD351_12740.

## NAD biosynthesis, aspartate => quinolinate => NAD (module M00115, complete in this genome)
1. L-Aspartate => Iminoaspartate. L-Aspartate + Oxygen <=> Iminoaspartate + Hydrogen peroxide (R00481, EC 1.4.3.16). Catalysed by L-aspartate oxidase: CD351_03450.
2. Iminoaspartate => Quinolinate. Quinolinate + 2 H2O + Orthophosphate <=> Iminoaspartate + Glycerone phosphate (R04292, EC 2.5.1.72). Catalysed by quinolinate synthase: CD351_05115.
3. Quinolinate => Nicotinate D-ribonucleotide. Nicotinate D-ribonucleotide + Diphosphate + CO2 <=> Quinolinate + 5-Phospho-alpha-D-ribose 1-diphosphate (R03348, EC 2.4.2.19). Catalysed by nicotinate-nucleotide pyrophosphorylase (carboxylating): nadC (CD351_02440).
4. Nicotinate D-ribonucleotide => Deamino-NAD+. ATP + Nicotinate D-ribonucleotide <=> Diphosphate + Deamino-NAD+ (R03005, EC 2.7.7.18). Catalysed by nicotinate-nucleotide adenylyltransferase: CD351_01855.
5. Deamino-NAD+ => NAD+. ATP + Deamino-NAD+ + L-Glutamine + H2O <=> AMP + Diphosphate + NAD+ + L-Glutamate (R00257, EC 6.3.5.1). Catalysed by NAD+ synthase (glutamine-hydrolysing): CD351_12245.

## Coenzyme A biosynthesis, pantothenate => CoA (module M00120, complete in this genome)
1. Pantothenate => D-4'-Phosphopantothenate. ATP + Pantothenate <=> ADP + D-4'-Phosphopantothenate (R03018, EC 2.7.1.33). Catalysed by type III pantothenate kinase: CD351_10495.
2. D-4'-Phosphopantothenate => (R)-4'-Phosphopantothenoyl-L-cysteine. CTP + D-4'-Phosphopantothenate + L-Cysteine <=> CMP + Diphosphate + (R)-4'-Phosphopantothenoyl-L-cysteine (R04231, EC 6.3.2.5). Catalysed by phosphopantothenoylcysteine decarboxylase / phosphopantothenate---cysteine ligase: CD351_15610.
3. (R)-4'-Phosphopantothenoyl-L-cysteine => Pantetheine 4'-phosphate. (R)-4'-Phosphopantothenoyl-L-cysteine <=> Pantetheine 4'-phosphate + CO2 (R03269, EC 4.1.1.36). Catalysed by phosphopantothenoylcysteine decarboxylase / phosphopantothenate---cysteine ligase: CD351_15610.
4. Pantetheine 4'-phosphate => Dephospho-CoA. ATP + Pantetheine 4'-phosphate <=> Diphosphate + Dephospho-CoA (R03035, EC 2.7.7.3). Catalysed by pantetheine-phosphate adenylyltransferase: CD351_09475.
5. Dephospho-CoA => CoA. ATP + Dephospho-CoA <=> ADP + CoA (R00130, EC 2.7.1.24). Catalysed by dephospho-CoA kinase: CD351_02110.

## Molybdenum cofactor biosynthesis, GTP => molybdenum cofactor (module M00880, complete in this genome)
1. GTP => (8S)-3',8-Cyclo-7,8-dihydroguanosine 5'-triphosphate. GTP + S-Adenosyl-L-methionine + Reduced acceptor <=> (8S)-3',8-Cyclo-7,8-dihydroguanosine 5'-triphosphate + 5'-Deoxyadenosine + L-Methionine + Acceptor (R09394, EC 4.1.99.22). Catalysed by GTP 3',8-cyclase: moaA (CD351_07230).
2. (8S)-3',8-Cyclo-7,8-dihydroguanosine 5'-triphosphate => Precursor Z. (8S)-3',8-Cyclo-7,8-dihydroguanosine 5'-triphosphate + H2O <=> Precursor Z + Diphosphate (R11372, EC 4.6.1.17). Catalysed by cyclic pyranopterin monophosphate synthase: moaC (CD351_10425).
3. Precursor Z => Molybdopterin. Precursor Z + 2 Thiocarboxy-[sulfur-carrier protein] <=> Molybdopterin + 2 Sulfur-carrier protein (R09395, EC 2.8.1.12). Catalysed by molybdopterin synthase catalytic subunit: CD351_07240.
4. Molybdopterin => Adenylated molybdopterin. ATP + Molybdopterin <=> Diphosphate + Adenylated molybdopterin (R09726, EC 2.7.7.75). Catalysed by molybdopterin adenylyltransferase: moaB (CD351_10820).
5. Adenylated molybdopterin => Molybdoenzyme molybdenum cofactor. Adenylated molybdopterin + Molybdate <=> Molybdoenzyme molybdenum cofactor + AMP + H2O (R09735, EC 2.10.1.1). Catalysed by molybdopterin molybdotransferase: CD351_10430.

## Adenine ribonucleotide biosynthesis, IMP => ADP,ATP (module M00049, complete in this genome)
1. IMP => N6-(1,2-Dicarboxyethyl)-AMP. GTP + IMP + L-Aspartate <=> GDP + Orthophosphate + N6-(1,2-Dicarboxyethyl)-AMP (R01135, EC 6.3.4.4). Catalysed by adenylosuccinate synthase: CD351_06465.
2. N6-(1,2-Dicarboxyethyl)-AMP => AMP. N6-(1,2-Dicarboxyethyl)-AMP <=> Fumarate + AMP (R01083, EC 4.3.2.2). Catalysed by adenylosuccinate lyase: CD351_11470.
3. AMP => ADP. ATP + AMP <=> 2 ADP (R00127, EC 2.7.4.3). Catalysed by adenylate kinase: CD351_11950.
4. ADP => ATP. ATP + NDP <=> ADP + Nucleoside triphosphate (R00331, EC 2.7.4.6). Catalysed by nucleoside-diphosphate kinase: CD351_12740.

## Lipoic acid biosynthesis, plants and bacteria, octanoyl-ACP => dihydrolipoyl-E2/H (module M00881, complete in this genome)
1. Octanoyl-[acp] => [Lipoyl-carrier protein E2]-N6-octanoyl-L-lysine. Octanoyl-[acp] + Lipoyl-carrier protein E2 <=> [Lipoyl-carrier protein E2]-N6-octanoyl-L-lysine + Acyl-carrier protein (R12427, EC 2.3.1.181). Catalysed by lipoyl(octanoyl) transferase: CD351_05090.
2. [Lipoyl-carrier protein E2]-N6-octanoyl-L-lysine => Enzyme N6-(dihydrolipoyl)lysine. [Lipoyl-carrier protein E2]-N6-octanoyl-L-lysine + [Fe-S] cluster scaffold protein carrying a [4Fe-4S]2+ cluster + 2 S-Adenosyl-L-methionine + 2 Reduced [2Fe-2S] ferredoxin + 8 H+ <=> Enzyme N6-(dihydrolipoyl)lysine + [Fe-S] cluster scaffold protein + 2 Hydrogen sulfide + 4 Fe2+ + 2 L-Methionine + 2 5'-Deoxyadenosine + 2 Oxidized [2Fe-2S] ferredoxin (R12423, EC 2.8.1.8). Catalysed by lipoyl synthase: lipA (CD351_10220).
3. From the substrate of step 1: Octanoyl-[acp] => [Glycine cleavage system H]-N6-octanoyl-L-lysine. Octanoyl-[acp] + Glycine cleavage system H <=> [Glycine cleavage system H]-N6-octanoyl-L-lysine + Acyl-carrier protein (R12428, EC 2.3.1.181). Catalysed by lipoyl(octanoyl) transferase: CD351_05090.
4. [Glycine cleavage system H]-N6-octanoyl-L-lysine => Dihydrolipoylprotein. [Glycine cleavage system H]-N6-octanoyl-L-lysine + [Fe-S] cluster scaffold protein carrying a [4Fe-4S]2+ cluster + 2 S-Adenosyl-L-methionine + 2 Reduced [2Fe-2S] ferredoxin + 8 H+ <=> Dihydrolipoylprotein + [Fe-S] cluster scaffold protein + 2 Hydrogen sulfide + 4 Fe2+ + 2 L-Methionine + 2 5'-Deoxyadenosine + 2 Oxidized [2Fe-2S] ferredoxin (R12424, EC 2.8.1.8). Catalysed by lipoyl synthase: lipA.

## Glutathione biosynthesis, glutamate => glutathione (module M00118, complete in this genome)
1. L-Glutamate => gamma-L-Glutamyl-L-cysteine. ATP + L-Glutamate + L-Cysteine <=> ADP + Orthophosphate + gamma-L-Glutamyl-L-cysteine (R00894, EC 6.3.2.2). Catalysed by glutamate---cysteine ligase: CD351_07365.
2. gamma-L-Glutamyl-L-cysteine => Glutathione. ATP + gamma-L-Glutamyl-L-cysteine + Glycine <=> ADP + Orthophosphate + Glutathione (R00497, EC 6.3.2.3). Catalysed by glutathione synthase: CD351_09950.

## Riboflavin biosynthesis, plants and bacteria, GTP => riboflavin/FMN/FAD (module M00125, partly present)
1. GTP => 2,5-Diamino-6-(5-phospho-D-ribosylamino)pyrimidin-4(3H)-one. GTP + 4 H2O <=> Formate + 2,5-Diamino-6-(5-phospho-D-ribosylamino)pyrimidin-4(3H)-one + 2 Orthophosphate (R00425, EC 3.5.4.25). Catalysed by GTP cyclohydrolase II: ribA (CD351_03125); 3,4-dihydroxy 2-butanone 4-phosphate synthase / GTP cyclohydrolase II: ribB (CD351_09660).
2. 2,5-Diamino-6-(5-phospho-D-ribosylamino)pyrimidin-4(3H)-one => 5-Amino-6-(5'-phosphoribosylamino)uracil. 2,5-Diamino-6-(5-phospho-D-ribosylamino)pyrimidin-4(3H)-one + H2O <=> 5-Amino-6-(5'-phosphoribosylamino)uracil + Ammonia (R03459, EC 3.5.4.26). Catalysed by diaminohydroxyphosphoribosylaminopyrimidine deaminase / 5-amino-6-(5-phosphoribosylamino)uracil reductase: ribD (CD351_04590).
3. 5-Amino-6-(5'-phosphoribosylamino)uracil => 5-Amino-6-(5'-phospho-D-ribitylamino)uracil. 5-Amino-6-(5'-phospho-D-ribitylamino)uracil + NADP+ <=> 5-Amino-6-(5'-phosphoribosylamino)uracil + NADPH + H+ (R03458, EC 1.1.1.193). Catalysed by diaminohydroxyphosphoribosylaminopyrimidine deaminase / 5-amino-6-(5-phosphoribosylamino)uracil reductase: ribD.
4. 5-Amino-6-(5'-phospho-D-ribitylamino)uracil => 5-Amino-6-(1-D-ribitylamino)uracil. Reaction R07280.
5. New starting compound: D-Ribulose 5-phosphate => L-3,4-Dihydroxybutan-2-one 4-phosphate. D-Ribulose 5-phosphate <=> L-3,4-Dihydroxybutan-2-one 4-phosphate + Formate (R07281, EC 4.1.99.12). Catalysed by 3,4-dihydroxy 2-butanone 4-phosphate synthase / GTP cyclohydrolase II: ribB.
6. 5-Amino-6-(1-D-ribitylamino)uracil + L-3,4-Dihydroxybutan-2-one 4-phosphate => 6,7-Dimethyl-8-(D-ribityl)lumazine. 5-Amino-6-(1-D-ribitylamino)uracil + L-3,4-Dihydroxybutan-2-one 4-phosphate <=> 6,7-Dimethyl-8-(D-ribityl)lumazine + 2 H2O + Orthophosphate (R04457, EC 2.5.1.78). Catalysed by 6,7-dimethyl-8-ribityllumazine synthase: CD351_09655.
7. 6,7-Dimethyl-8-(D-ribityl)lumazine => Riboflavin. 2 6,7-Dimethyl-8-(D-ribityl)lumazine <=> Riboflavin + 5-Amino-6-(1-D-ribitylamino)uracil (R00066, EC 2.5.1.9). Catalysed by riboflavin synthase: CD351_04585.
8. Riboflavin => FMN. ATP + Riboflavin <=> ADP + FMN (R00549, EC 2.7.1.26). Catalysed by riboflavin kinase / FMN adenylyltransferase: ribF (CD351_01580).
9. FMN => FAD. ATP + FMN <=> Diphosphate + FAD (R00161, EC 2.7.7.2). Catalysed by riboflavin kinase / FMN adenylyltransferase: ribF.

## Heme biosynthesis, plants and bacteria, glutamate => heme (module M00121, partly present)
1. L-Glutamate => L-Glutamyl-tRNA(Glu). tRNA(Glu) + L-Glutamate + ATP <=> L-Glutamyl-tRNA(Glu) + Diphosphate + AMP (R05578, EC 6.1.1.17). Catalysed by glutamyl-tRNA synthetase: CD351_00840, CD351_10445.
2. L-Glutamyl-tRNA(Glu) => (S)-4-Amino-5-oxopentanoate. Reaction R04109.
3. (S)-4-Amino-5-oxopentanoate => 5-Aminolevulinate. Reaction R02272.
4. 5-Aminolevulinate => Porphobilinogen. 2 5-Aminolevulinate <=> Porphobilinogen + 2 H2O (R00036, EC 4.2.1.24). Catalysed by porphobilinogen synthase: CD351_01950.
5. Porphobilinogen => Hydroxymethylbilane. 4 Porphobilinogen + H2O <=> Hydroxymethylbilane + 4 Ammonia (R00084, EC 2.5.1.61). Catalysed by hydroxymethylbilane synthase: CD351_13125.
6. Hydroxymethylbilane => Uroporphyrinogen III. Hydroxymethylbilane <=> Uroporphyrinogen III + H2O (R03165, EC 4.2.1.75). Catalysed by uroporphyrinogen-III synthase: CD351_13120.
7. Uroporphyrinogen III => Coproporphyrinogen III. Uroporphyrinogen III <=> Coproporphyrinogen III + 4 CO2 (R03197, EC 4.1.1.37). Catalysed by uroporphyrinogen decarboxylase: CD351_02090.
8. Coproporphyrinogen III => Protoporphyrinogen IX. Coproporphyrinogen III + Oxygen <=> Protoporphyrinogen IX + 2 CO2 + 2 H2O (R03220, EC 1.3.3.3). Catalysed by coproporphyrinogen III oxidase: CD351_14490. Alternatively: Coproporphyrinogen III + 2 S-Adenosyl-L-methionine <=> Protoporphyrinogen IX + 2 CO2 + 2 L-Methionine + 2 5'-Deoxyadenosine (R06895, EC 1.3.98.3). Catalysed by oxygen-independent coproporphyrinogen III oxidase: hemN (CD351_05005).
9. Protoporphyrinogen IX => Protoporphyrin. Reaction R03222 or R09489 or R12605.
10. Protoporphyrin => Heme. Protoporphyrin + Fe2+ <=> Heme + 2 H+ (R00310, EC 4.98.1.1). Catalysed by protoporphyrin/coproporphyrin ferrochelatase: CD351_04060.

## Pimeloyl-ACP biosynthesis, BioC-BioH pathway, malonyl-ACP => pimeloyl-ACP (module M00572, partly present)
1. Malonyl-[acyl-carrier protein] => Malonyl-[acp] methyl ester. Reaction R09543.
2. Malonyl-[acp] methyl ester => 3-Ketoglutaryl-[acp] methyl ester. Malonyl-[acp] methyl ester + Malonyl-[acyl-carrier protein] <=> 3-Ketoglutaryl-[acp] methyl ester + CO2 + Acyl-carrier protein (R10115, EC 2.3.1.179, 2.3.1.41). Catalysed by 3-oxoacyl-[acyl-carrier-protein] synthase I: CD351_10615; 3-oxoacyl-[acyl-carrier-protein] synthase II: fabF (CD351_08085).
3. 3-Ketoglutaryl-[acp] methyl ester => 3-Hydroxyglutaryl-[acp] methyl ester. 3-Ketoglutaryl-[acp] methyl ester + NADPH + H+ <=> 3-Hydroxyglutaryl-[acp] methyl ester + NADP+ (R10116, EC 1.1.1.100). Catalysed by 3-oxoacyl-[acyl-carrier protein] reductase: CD351_11040, CD351_11190, CD351_12590, CD351_13795.
4. 3-Hydroxyglutaryl-[acp] methyl ester => Enoylglutaryl-[acp] methyl ester. 3-Hydroxyglutaryl-[acp] methyl ester <=> Enoylglutaryl-[acp] methyl ester + H2O (R10117, EC 4.2.1.59). Catalysed by 3-hydroxyacyl-[acyl-carrier-protein] dehydratase: fabZ (CD351_07910).
5. Enoylglutaryl-[acp] methyl ester => Glutaryl-[acp] methyl ester. Enoylglutaryl-[acp] methyl ester + NADPH + H+ <=> Glutaryl-[acp] methyl ester + NADP+ (R10118, EC 1.3.1.10). Catalysed by enoyl-[acyl-carrier protein] reductase I: CD351_01720, CD351_10610.
6. Glutaryl-[acp] methyl ester => 3-Ketopimeloyl-[acp] methyl ester. Glutaryl-[acp] methyl ester + Malonyl-[acyl-carrier protein] <=> 3-Ketopimeloyl-[acp] methyl ester + CO2 + Acyl-carrier protein (R10119, EC 2.3.1.179, 2.3.1.41). Catalysed by 3-oxoacyl-[acyl-carrier-protein] synthase I: CD351_10615; 3-oxoacyl-[acyl-carrier-protein] synthase II: fabF.
7. 3-Ketopimeloyl-[acp] methyl ester => 3-Hydroxypimeloyl-[acp] methyl ester. 3-Ketopimeloyl-[acp] methyl ester + NADPH + H+ <=> 3-Hydroxypimeloyl-[acp] methyl ester + NADP+ (R10120, EC 1.1.1.100). Catalysed by 3-oxoacyl-[acyl-carrier protein] reductase: CD351_11040, CD351_11190, CD351_12590, CD351_13795.
8. 3-Hydroxypimeloyl-[acp] methyl ester => Enoylpimeloyl-[acp] methyl ester. 3-Hydroxypimeloyl-[acp] methyl ester <=> Enoylpimeloyl-[acp] methyl ester + H2O (R10121, EC 4.2.1.59). Catalysed by 3-hydroxyacyl-[acyl-carrier-protein] dehydratase: fabZ.
9. Enoylpimeloyl-[acp] methyl ester => Pimeloyl-[acyl-carrier protein] methyl ester. Enoylpimeloyl-[acp] methyl ester + NADPH + H+ <=> Pimeloyl-[acyl-carrier protein] methyl ester + NADP+ (R10122, EC 1.3.1.10). Catalysed by enoyl-[acyl-carrier protein] reductase I: CD351_01720, CD351_10610.
10. Pimeloyl-[acyl-carrier protein] methyl ester => Pimeloyl-[acyl-carrier protein]. Reaction R09725.

## De novo pyrimidine biosynthesis, glutamine (+ PRPP) => UMP (module M00051, partly present)
1. L-Glutamine => Carbamoyl phosphate. 2 ATP + L-Glutamine + HCO3- + H2O <=> 2 ADP + Orthophosphate + L-Glutamate + Carbamoyl phosphate (R00575, EC 6.3.5.5). Catalysed by carbamoyl-phosphate synthase large subunit: CD351_01775, CD351_09605; carbamoyl-phosphate synthase small subunit: CD351_09585.
2. Carbamoyl phosphate => N-Carbamoyl-L-aspartate. Carbamoyl phosphate + L-Aspartate <=> Orthophosphate + N-Carbamoyl-L-aspartate (R01397, EC 2.1.3.2). Catalysed by aspartate carbamoyltransferase catalytic subunit: CD351_05345.
3. N-Carbamoyl-L-aspartate => (S)-Dihydroorotate. (S)-Dihydroorotate + H2O <=> N-Carbamoyl-L-aspartate (R01993, EC 3.5.2.3). Catalysed by dihydroorotase: CD351_05350, CD351_07290.
4. (S)-Dihydroorotate => Orotate. (S)-Dihydroorotate + Quinone <=> Orotate + Hydroquinone (R01868, EC 1.3.5.2). Catalysed by dihydroorotate dehydrogenase: CD351_02275.
5. Orotate + 5-Phospho-alpha-D-ribose 1-diphosphate => Orotidine 5'-phosphate. Orotidine 5'-phosphate + Diphosphate <=> Orotate + 5-Phospho-alpha-D-ribose 1-diphosphate (R01870, EC 2.4.2.10). Catalysed by orotate phosphoribosyltransferase: CD351_07170.
6. Orotidine 5'-phosphate => UMP. Orotidine 5'-phosphate <=> UMP + CO2 (R00965, EC 4.1.1.23). Catalysed by orotidine-5'-phosphate decarboxylase: pyrF (CD351_11480).

## Ubiquinone biosynthesis, prokaryotes, chorismate (+ polyprenyl-PP) => ubiquinol (module M00117, partly present)
1. Chorismate <=> 4-Hydroxybenzoate. Reaction R01302.
2. 4-Hydroxybenzoate + all-trans-Polyprenyl diphosphate => 4-Hydroxy-3-polyprenylbenzoate. all-trans-Polyprenyl diphosphate + 4-Hydroxybenzoate <=> 4-Hydroxy-3-polyprenylbenzoate + Diphosphate (R05000, EC 2.5.1.39). Catalysed by 4-hydroxybenzoate polyprenyltransferase: CD351_07380.
3. 4-Hydroxy-3-polyprenylbenzoate => 2-Polyprenylphenol. Reaction R04985.
4. 2-Polyprenylphenol => 2-Polyprenyl-6-hydroxyphenol. Reaction R08768.
5. 2-Polyprenyl-6-hydroxyphenol => 2-Polyprenyl-6-methoxyphenol. 2-Polyprenyl-6-hydroxyphenol + S-Adenosyl-L-methionine <=> 2-Polyprenyl-6-methoxyphenol + S-Adenosyl-L-homocysteine (R08769, EC 2.1.1.222). Catalysed by 2-polyprenyl-6-hydroxyphenyl methylase / 3-demethylubiquinone-9 3-methyltransferase: CD351_00770.
6. 2-Polyprenyl-6-methoxyphenol => 2-Methoxy-6-all-trans-polyprenyl-1,4-benzoquinol. 2-Polyprenyl-6-methoxyphenol + Oxygen <=> 2-Methoxy-6-all-trans-polyprenyl-1,4-benzoquinol + H2O (R12658, EC 1.14.13.-). Catalysed by 2-octaprenyl-6-methoxyphenol hydroxylase: CD351_13105.
7. 2-Methoxy-6-all-trans-polyprenyl-1,4-benzoquinol => 5-Methoxy-2-methyl-3-(all-trans-polyprenyl)benzene-1,4-diol. S-Adenosyl-L-methionine + 2-Methoxy-6-all-trans-polyprenyl-1,4-benzoquinol <=> S-Adenosyl-L-homocysteine + 5-Methoxy-2-methyl-3-(all-trans-polyprenyl)benzene-1,4-diol (R09737, EC 2.1.1.201). Catalysed by demethylmenaquinone methyltransferase / 2-methoxy-6-polyprenyl-1,4-benzoquinol methylase: ubiE (CD351_15625).
8. 5-Methoxy-2-methyl-3-(all-trans-polyprenyl)benzene-1,4-diol => 3-Demethylubiquinol. 5-Methoxy-2-methyl-3-(all-trans-polyprenyl)benzene-1,4-diol + Reduced acceptor + Oxygen <=> 3-Demethylubiquinol + Acceptor + H2O (R12067, EC 1.14.99.60). Catalysed by 3-demethoxyubiquinol 3-hydroxylase: CD351_01825.
9. 3-Demethylubiquinol => Ubiquinol. S-Adenosyl-L-methionine + 3-Demethylubiquinol <=> S-Adenosyl-L-homocysteine + Ubiquinol (R12657, EC 2.1.1.64). Catalysed by 2-polyprenyl-6-hydroxyphenyl methylase / 3-demethylubiquinone-9 3-methyltransferase: CD351_00770.

## Siroheme biosynthesis, glutamyl-tRNA => siroheme (module M00846, partly present)
1. L-Glutamyl-tRNA(Glu) => (S)-4-Amino-5-oxopentanoate. Reaction R04109.
2. (S)-4-Amino-5-oxopentanoate => 5-Aminolevulinate. Reaction R02272.
3. 5-Aminolevulinate => Porphobilinogen. Reaction R00036 (CD351_01950), as in step 4 of module M00121.
4. Porphobilinogen => Hydroxymethylbilane. Reaction R00084 (CD351_13125), as in step 5 of module M00121.
5. Hydroxymethylbilane => Uroporphyrinogen III. Reaction R03165 (CD351_13120), as in step 6 of module M00121.
6. Uroporphyrinogen III => Precorrin 2. 2 S-Adenosyl-L-methionine + Uroporphyrinogen III <=> 2 S-Adenosyl-L-homocysteine + Precorrin 2 (R03194, EC 2.1.1.107). Catalysed by uroporphyrin-III C-methyltransferase / precorrin-2 dehydrogenase / sirohydrochlorin ferrochelatase: CD351_06490; uroporphyrin-III C-methyltransferase: cobA (CD351_06230).
7. Precorrin 2 => Sirohydrochlorin. Precorrin 2 + NAD+ <=> Sirohydrochlorin + NADH + H+ (R03947, EC 1.3.1.76). Catalysed by uroporphyrin-III C-methyltransferase / precorrin-2 dehydrogenase / sirohydrochlorin ferrochelatase: CD351_06490.
8. Sirohydrochlorin => Siroheme. Siroheme + 2 H+ <=> Fe2+ + Sirohydrochlorin (R02864, EC 4.99.1.4). Catalysed by uroporphyrin-III C-methyltransferase / precorrin-2 dehydrogenase / sirohydrochlorin ferrochelatase: CD351_06490.

## NAD biosynthesis, tryptophan => quinolinate => NAD (module M00912, partly present)
1. L-Tryptophan => L-Formylkynurenine. L-Tryptophan + Oxygen <=> L-Formylkynurenine (R00678, EC 1.13.11.11). Catalysed by tryptophan 2,3-dioxygenase: CD351_01140.
2. L-Formylkynurenine => L-Kynurenine. L-Formylkynurenine + H2O <=> Formate + L-Kynurenine (R01959, EC 3.5.1.9). Catalysed by arylformamidase: CD351_06455; arylformamidase: kynB (CD351_01135).
3. L-Kynurenine => 3-Hydroxy-L-kynurenine. Reaction R01960.
4. 3-Hydroxy-L-kynurenine => 3-Hydroxyanthranilate. 3-Hydroxy-L-kynurenine + H2O <=> 3-Hydroxyanthranilate + L-Alanine (R02668, EC 3.7.1.3). Catalysed by kynureninase: kynU (CD351_01130).
5. 3-Hydroxyanthranilate => 2-Amino-3-carboxymuconate semialdehyde. Reaction R02665.
6. 2-Amino-3-carboxymuconate semialdehyde => Quinolinate. Quinolinate + H2O <=> 2-Amino-3-carboxymuconate semialdehyde (R04293). Non-enzymatic.
7. Quinolinate => Nicotinate D-ribonucleotide. Reaction R03348 (nadC), as in step 3 of module M00115.
8. Nicotinate D-ribonucleotide => Deamino-NAD+. Reaction R03005 (CD351_01855), as in step 4 of module M00115.
9. Deamino-NAD+ => NAD+. Reaction R00257 (CD351_12245), as in step 5 of module M00115.

## Thiamine biosynthesis, prokaryotes, AIR (+ DXP/tyrosine) => TMP/TPP (module M00127, partly present)
1. Sulfur-carrier protein => Adenylyl-[sulfur-carrier protein]. Reaction R07459.
2. Adenylyl-[sulfur-carrier protein] => Thiocarboxy-[sulfur-carrier protein]. Reaction R07461.
3. New starting compound: L-Tyrosine => Iminoglycine. Reaction R10246.
4. 1-Deoxy-D-xylulose 5-phosphate + Iminoglycine + Thiocarboxy-[sulfur-carrier protein] => 2-[(2R,5Z)-2-Carboxy-4-methylthiazol-5(2H)-ylidene]ethyl phosphate. 1-Deoxy-D-xylulose 5-phosphate + Iminoglycine + Thiocarboxy-[sulfur-carrier protein] <=> 2-[(2R,5Z)-2-Carboxy-4-methylthiazol-5(2H)-ylidene]ethyl phosphate + Sulfur-carrier protein + 2 H2O (R10247, EC 2.8.1.10). Catalysed by thiazole synthase: thiS (CD351_02255).
5. 2-[(2R,5Z)-2-Carboxy-4-methylthiazol-5(2H)-ylidene]ethyl phosphate => 2-(2-Carboxy-4-methylthiazol-5-yl)ethyl phosphate. Reaction R09977.
6. New starting compound: Aminoimidazole ribotide => 4-Amino-2-methyl-5-(phosphooxymethyl)pyrimidine. Aminoimidazole ribotide + S-Adenosyl-L-methionine <=> 4-Amino-2-methyl-5-(phosphooxymethyl)pyrimidine + 5'-Deoxyadenosine + L-Methionine + Formate + CO (R03472, EC 4.1.99.17). Catalysed by phosphomethylpyrimidine synthase: CD351_14785.
7. 4-Amino-2-methyl-5-(phosphooxymethyl)pyrimidine => 4-Amino-5-hydroxymethyl-2-methylpyrimidine diphosphate. ATP + 4-Amino-2-methyl-5-(phosphooxymethyl)pyrimidine <=> ADP + 4-Amino-5-hydroxymethyl-2-methylpyrimidine diphosphate (R04509, EC 2.7.4.7). Catalysed by hydroxymethylpyrimidine/phosphomethylpyrimidine kinase: thiD (CD351_15325).
8. 4-Amino-5-hydroxymethyl-2-methylpyrimidine diphosphate + 2-(2-Carboxy-4-methylthiazol-5-yl)ethyl phosphate => Thiamin monophosphate. 4-Amino-5-hydroxymethyl-2-methylpyrimidine diphosphate + 2-(2-Carboxy-4-methylthiazol-5-yl)ethyl phosphate <=> Thiamin monophosphate + Diphosphate + CO2 (R10712, EC 2.5.1.3). Catalysed by thiamine-phosphate pyrophosphorylase: CD351_03240, thiE (CD351_09165).
9. Thiamin monophosphate => Thiamin diphosphate. ATP + Thiamin monophosphate <=> ADP + Thiamin diphosphate (R00617, EC 2.7.4.16). Catalysed by thiamine-monophosphate kinase: thiL (CD351_07040).

## Pyridoxal phosphate biosynthesis, erythrose-4P => pyridoxal-P (module M00124, partly present)
1. D-Erythrose 4-phosphate <=> 4-Phospho-D-erythronate. Reaction R01825.
2. 4-Phospho-D-erythronate <=> 2-Oxo-3-hydroxy-4-phosphobutanoate. Reaction R04210.
3. 2-Oxo-3-hydroxy-4-phosphobutanoate <=> O-Phospho-4-hydroxy-L-threonine. O-Phospho-4-hydroxy-L-threonine + 2-Oxoglutarate <=> 2-Oxo-3-hydroxy-4-phosphobutanoate + L-Glutamate (R05085, EC 2.6.1.52). Catalysed by phosphoserine aminotransferase: CD351_06440.
4. O-Phospho-4-hydroxy-L-threonine => 2-Amino-3-oxo-4-phosphonooxybutyrate. O-Phospho-4-hydroxy-L-threonine + NAD+ <=> 2-Amino-3-oxo-4-phosphonooxybutyrate + NADH + H+ (R05681, EC 1.1.1.262). Catalysed by 4-hydroxythreonine-4-phosphate dehydrogenase: CD351_12775.
5. 2-Amino-3-oxo-4-phosphonooxybutyrate => 3-Amino-2-oxopropyl phosphate. 2-Amino-3-oxo-4-phosphonooxybutyrate <=> 3-Amino-2-oxopropyl phosphate + CO2 (R07406, EC 1.1.1.262). Catalysed by 4-hydroxythreonine-4-phosphate dehydrogenase: CD351_12775.
6. 3-Amino-2-oxopropyl phosphate => Pyridoxine phosphate. 3-Amino-2-oxopropyl phosphate + 1-Deoxy-D-xylulose 5-phosphate <=> Pyridoxine phosphate + Orthophosphate + 2 H2O (R05838, EC 2.6.99.2). Catalysed by pyridoxine 5-phosphate synthase: CD351_07165.
7. Pyridoxine phosphate => Pyridoxal phosphate. Pyridoxine phosphate + Oxygen <=> Hydrogen peroxide + Pyridoxal phosphate (R00278, EC 1.4.3.5). Catalysed by pyridoxamine 5'-phosphate oxidase: pdxH (CD351_01705), CD351_07440.

## C1-unit interconversion, prokaryotes (module M00140, partly present)
1. Tetrahydrofolate => 5,10-Methylenetetrahydrofolate. 5,10-Methylenetetrahydrofolate + Glycine + H2O <=> Tetrahydrofolate + L-Serine (R00945, EC 2.1.2.1). Catalysed by glycine hydroxymethyltransferase: glyA (CD351_09545).
2. 5,10-Methylenetetrahydrofolate <=> 5,10-Methenyltetrahydrofolate. 5,10-Methylenetetrahydrofolate + NADP+ <=> 5,10-Methenyltetrahydrofolate + NADPH (R01220, EC 1.5.1.5). Catalysed by methylenetetrahydrofolate dehydrogenase (NADP+) / methenyltetrahydrofolate cyclohydrolase: CD351_03590.
3. 5,10-Methenyltetrahydrofolate <=> 10-Formyltetrahydrofolate. 5,10-Methenyltetrahydrofolate + H2O <=> 10-Formyltetrahydrofolate + H+ (R01655, EC 3.5.4.9). Catalysed by methylenetetrahydrofolate dehydrogenase (NADP+) / methenyltetrahydrofolate cyclohydrolase: CD351_03590.
4. 10-Formyltetrahydrofolate => Tetrahydrofolate. Reaction R00943.

## Pantothenate biosynthesis, valine/L-aspartate => pantothenate (module M00119, partly present)
1. L-Valine <=> 3-Methyl-2-oxobutanoic acid. L-Valine + 2-Oxoglutarate <=> 3-Methyl-2-oxobutanoic acid + L-Glutamate (R01214, EC 2.6.1.42). Catalysed by branched-chain amino acid aminotransferase: CD351_10110, CD351_12205.
2. 3-Methyl-2-oxobutanoic acid => 2-Dehydropantoate. 5,10-Methylenetetrahydrofolate + 3-Methyl-2-oxobutanoic acid + H2O <=> Tetrahydrofolate + 2-Dehydropantoate (R01226, EC 2.1.2.11). Catalysed by 3-methyl-2-oxobutanoate hydroxymethyltransferase: panB (CD351_09245).
3. 2-Dehydropantoate => (R)-Pantoate. Reaction R02472.
4. New starting compound: L-Aspartate => beta-Alanine. Reaction R00489.
5. (R)-Pantoate + beta-Alanine => Pantothenate. ATP + (R)-Pantoate + beta-Alanine <=> AMP + Diphosphate + Pantothenate (R02473, EC 6.3.2.1). Catalysed by pantoate--beta-alanine ligase: CD351_01455.

## Biotin biosynthesis, pimeloyl-ACP/CoA => biotin (module M00123, partly present)
1. Pimeloyl-[acyl-carrier protein] => 8-Amino-7-oxononanoate. Pimeloyl-[acyl-carrier protein] + L-Alanine <=> 8-Amino-7-oxononanoate + Acyl-carrier protein + CO2 (R10124, EC 2.3.1.47). Catalysed by 8-amino-7-oxononanoate synthase: CD351_01210.
2. New starting compound: Pimeloyl-CoA => 8-Amino-7-oxononanoate. Pimeloyl-CoA + L-Alanine <=> 8-Amino-7-oxononanoate + CoA + CO2 (R03210, EC 2.3.1.47). Catalysed by 8-amino-7-oxononanoate synthase: CD351_01210.
3. 8-Amino-7-oxononanoate => 7,8-Diaminononanoate. Reaction R03231.
4. 7,8-Diaminononanoate => Dethiobiotin. Reaction R03182.
5. Dethiobiotin => Biotin. Dethiobiotin + Sulfur donor + 2 S-Adenosyl-L-methionine + 2 e- + 2 H+ <=> Biotin + 2 L-Methionine + 2 5'-Deoxyadenosine (R01078, EC 2.8.1.6). Catalysed by biotin synthase: bioB (CD351_08770).

## Further reactions
  Hydrogenobyrinate a,c diamide => Cob(II)yrinate a,c diamide. Hydrogenobyrinate a,c diamide + Cobalt ion + ATP + H2O <=> Cob(II)yrinate a,c diamide + Orthophosphate + ADP + H+ (R05227, EC 6.6.1.2). Catalysed by cobaltochelatase CobS: cobS (CD351_07110); cobaltochelatase CobT: cobT (CD351_12550).
  Demethylmenaquinol => Menaquinol. Demethylmenaquinol + S-Adenosyl-L-methionine <=> Menaquinol + S-Adenosyl-L-homocysteine (R09736, EC 2.1.1.163). Catalysed by demethylmenaquinone methyltransferase / 2-methoxy-6-polyprenyl-1,4-benzoquinol methylase: ubiE.
  Cob(II)yrinate a,c diamide => Adenosyl cobyrinate a,c diamide. 2 ATP + 2 Cob(II)yrinate a,c diamide + [Reduced NADPH---hemoprotein reductase] <=> 2 Triphosphate + 2 Adenosyl cobyrinate a,c diamide + [Oxidized NADPH---hemoprotein reductase] (R12184, EC 2.5.1.17). Catalysed by cob(I)alamin adenosyltransferase: CD351_01100.
  Coproporphyrin III => Fe-coproporphyrin III. Fe-coproporphyrin III + 2 H+ <=> Coproporphyrin III + Fe2+ (R11329, EC 4.99.1.9). Catalysed by protoporphyrin/coproporphyrin ferrochelatase: CD351_04060.
  D-Fructose 6-phosphate => D-Mannose 6-phosphate. D-Mannose 6-phosphate <=> D-Fructose 6-phosphate (R00772, EC 5.3.1.8). Catalysed by mannose-6-phosphate isomerase: CD351_04510.
  Glycine => 5-Aminolevulinate. Succinyl-CoA + Glycine <=> 5-Aminolevulinate + CoA + CO2 (R00830, EC 2.3.1.37). Catalysed by 5-aminolevulinate synthase: hemA (CD351_08655), hemA (CD351_14010).
  6-(Hydroxymethyl)-7,8-dihydropterin => Dihydropteroate. 6-(Hydroxymethyl)-7,8-dihydropterin + 4-Aminobenzoate <=> Dihydropteroate + H2O (R03066, EC 2.5.1.15). Catalysed by dihydropteroate synthase: folP (CD351_06735).
  6-Hydroxymethyl-7,8-dihydropterin diphosphate => Dihydropteroate. 6-Hydroxymethyl-7,8-dihydropterin diphosphate + 4-Aminobenzoate <=> Diphosphate + Dihydropteroate (R03067, EC 2.5.1.15). Catalysed by dihydropteroate synthase: folP.
  Dihydropteroate => Dihydrofolate. ATP + Dihydropteroate + L-Glutamate <=> ADP + Orthophosphate + Dihydrofolate (R02237, EC 6.3.2.12, 6.3.2.17). Catalysed by dihydrofolate synthase / folylpolyglutamate synthase: CD351_11510.
  Dihydrofolate <=> Tetrahydrofolate. Tetrahydrofolate + NAD+ <=> Dihydrofolate + NADH + H+ (R00936, EC 1.5.1.3). Catalysed by dihydrofolate reductase: CD351_01575.
  Dihydrofolate <=> Tetrahydrofolate. Tetrahydrofolate + NADP+ <=> Dihydrofolate + NADPH + H+ (R00939, EC 1.5.1.3). Catalysed by dihydrofolate reductase: CD351_01575.
  D-Glucose 1-phosphate => UDP-glucose. UTP + D-Glucose 1-phosphate <=> Diphosphate + UDP-glucose (R00289, EC 2.7.7.9). Catalysed by UTP--glucose-1-phosphate uridylyltransferase: CD351_02840.
  UDP-glucose => UDP-glucuronate. UDP-glucose + H2O + 2 NAD+ <=> UDP-glucuronate + 2 NADH + 2 H+ (R00286, EC 1.1.1.22). Catalysed by UDPglucose 6-dehydrogenase: CD351_05545.
  Thiamin monophosphate => Thiamine. Thiamin monophosphate + H2O <=> Thiamine + Orthophosphate (R02135, EC 3.1.3.1). Catalysed by alkaline phosphatase: CD351_03135.
  7,8-Dihydroneopterin 3'-triphosphate => 7,8-Dihydroneopterin. 7,8-Dihydroneopterin 3'-triphosphate + 3 H2O <=> 7,8-Dihydroneopterin + 3 Orthophosphate (R04620, EC 3.1.3.1). Catalysed by alkaline phosphatase: CD351_03135; alkaline phosphatase D: CD351_02750, CD351_06740.
  Chorismate => 4-Amino-4-deoxychorismate. Chorismate + L-Glutamine <=> 4-Amino-4-deoxychorismate + L-Glutamate (R01716, EC 2.6.1.85). Catalysed by para-aminobenzoate synthetase / 4-amino-4-deoxychorismate lyase: pabB (CD351_03160).
  4-Amino-4-deoxychorismate => 4-Aminobenzoate. 4-Amino-4-deoxychorismate <=> 4-Aminobenzoate + Pyruvate (R05553, EC 4.1.3.38). Catalysed by para-aminobenzoate synthetase / 4-amino-4-deoxychorismate lyase: pabB.
  Phylloquinone => Phylloquinol. Phylloquinone + NADH + H+ <=> Phylloquinol + NAD+ (R03816, EC 1.6.5.2). Catalysed by NAD(P)H dehydrogenase (quinone): CD351_09520.
  Heme => Heme O. Heme + H2O + trans,trans-Farnesyl diphosphate <=> Heme O + Diphosphate (R07411, EC 2.5.1.141). Catalysed by heme o synthase: CD351_07185.
  Heme O => Heme A. Heme O + H2O + 2 Acceptor <=> Heme A + 2 Reduced acceptor (R07412, EC 1.17.99.9). Catalysed by heme a synthase: CD351_02245.
  GTP => 7,8-Dihydroneopterin 3'-triphosphate. GTP + H2O <=> 7,8-Dihydroneopterin 3'-triphosphate + Formate (R00424, EC 3.5.4.16). Catalysed by GTP cyclohydrolase IA: folE (CD351_08860).
  4-Methyl-5-(2-phosphooxyethyl)thiazole + 4-Amino-5-hydroxymethyl-2-methylpyrimidine diphosphate => Thiamin monophosphate. 4-Amino-5-hydroxymethyl-2-methylpyrimidine diphosphate + 4-Methyl-5-(2-phosphooxyethyl)thiazole <=> Diphosphate + Thiamin monophosphate (R03223, EC 2.5.1.3). Catalysed by thiamine-phosphate pyrophosphorylase: CD351_03240, thiE.
  Menaquinone => Menaquinol. Menaquinone + H+ + NADH <=> Menaquinol + NAD+ (R02964, EC 1.6.5.2). Catalysed by NAD(P)H dehydrogenase (quinone): CD351_09520.
  NAD+ => NADP+. ATP + NAD+ <=> ADP + NADP+ (R00104, EC 2.7.1.23). Catalysed by NAD+ kinase: CD351_08955.
  Dihydrofolate <=> Folate. Dihydrofolate + NAD+ <=> Folate + NADH + H+ (R02235, EC 1.5.1.3). Catalysed by dihydrofolate reductase: CD351_01575.
  Folate => Tetrahydrofolate. Tetrahydrofolate + 2 NAD+ <=> Folate + 2 NADH + 2 H+ (R00937, EC 1.5.1.3). Catalysed by dihydrofolate reductase: CD351_01575.
  Tetrahydrofolate <=> THF-L-glutamate. ATP + Tetrahydrofolate + L-Glutamate <=> ADP + Orthophosphate + THF-L-glutamate (R00942, EC 6.3.2.17). Catalysed by dihydrofolate synthase / folylpolyglutamate synthase: CD351_11510.
  Folate => Tetrahydrofolate. Tetrahydrofolate + 2 NADP+ <=> Folate + 2 NADPH + 2 H+ (R00940, EC 1.5.1.3). Catalysed by dihydrofolate reductase: CD351_01575.
  Dihydrofolate <=> Folate. Dihydrofolate + NADP+ <=> Folate + NADPH + H+ (R02236, EC 1.5.1.3). Catalysed by dihydrofolate reductase: CD351_01575.
  UDP-glucuronate <=> UDP-D-galacturonate (R01385, EC 5.1.3.6). Catalysed by UDP-glucuronate 4-epimerase: CD351_01815.
  4-Amino-5-hydroxymethyl-2-methylpyrimidine => 4-Amino-2-methyl-5-(phosphooxymethyl)pyrimidine. ATP + 4-Amino-5-hydroxymethyl-2-methylpyrimidine <=> ADP + 4-Amino-2-methyl-5-(phosphooxymethyl)pyrimidine (R03471, EC 2.7.1.49). Catalysed by hydroxymethylpyrimidine/phosphomethylpyrimidine kinase: thiD.
  Enzyme N6-(dihydrolipoyl)lysine <=> Enzyme N6-(lipoyl)lysine. Enzyme N6-(dihydrolipoyl)lysine + NAD+ <=> Enzyme N6-(lipoyl)lysine + NADH + H+ (R07618, EC 1.8.1.4). Catalysed by dihydrolipoyl dehydrogenase: lpdA (CD351_10100), lpdA (CD351_11880).
  L-Methionine => S-Adenosyl-L-methionine. Orthophosphate + Diphosphate + S-Adenosyl-L-methionine <=> ATP + L-Methionine + H2O (R00177, EC 2.5.1.6). Catalysed by S-adenosylmethionine synthetase: CD351_00990.
  Cob(I)alamin => Cobamide coenzyme. ATP + Cob(I)alamin <=> Triphosphate + Cobamide coenzyme (R01492, EC 2.5.1.17). Catalysed by cob(I)alamin adenosyltransferase: CD351_01100.
  3-(4-Hydroxyphenyl)pyruvate => Homogentisate. 3-(4-Hydroxyphenyl)pyruvate + Oxygen <=> Homogentisate + CO2 (R02521, EC 1.13.11.27). Catalysed by 4-hydroxyphenylpyruvate dioxygenase: hppD (CD351_04345).
  L-Cysteine => [Enzyme]-S-sulfanylcysteine. [Enzyme]-cysteine + L-Cysteine <=> [Enzyme]-S-sulfanylcysteine + L-Alanine (R07460, EC 2.8.1.7). Catalysed by cysteine desulfurase: CD351_06650, CD351_06660.
  7,8-Dihydrobiopterin => Tetrahydrobiopterin. Tetrahydrobiopterin + NADP+ <=> 7,8-Dihydrobiopterin + NADPH + H+ (R11765, EC 1.5.1.3). Catalysed by dihydrofolate reductase: CD351_01575.
  THF-polyglutamate <=> THF-polyglutamate. ATP + THF-polyglutamate(n) + L-Glutamate <=> ADP + Orthophosphate + THF-polyglutamate(n+1) (R04241, EC 6.3.2.17). Catalysed by dihydrofolate synthase / folylpolyglutamate synthase: CD351_11510.

## Other genes on the map
  folK (CD351_04130): 2-amino-4-hydroxy-6-hydroxymethyldihydropteridine diphosphokinase [K00950; EC 2.7.6.3]

## Modules complete in this genome
  Adenine ribonucleotide biosynthesis, IMP => ADP,ATP (M00049)
  Pyrimidine ribonucleotide biosynthesis, UMP => UDP/UTP,CDP/CTP (M00052)
  NAD biosynthesis, aspartate => quinolinate => NAD (M00115)
  Glutathione biosynthesis, glutamate => glutathione (M00118)
  Coenzyme A biosynthesis, pantothenate => CoA (M00120)
  Lipoic acid biosynthesis, plants and bacteria, octanoyl-ACP => dihydrolipoyl-E2/H (M00881)
  Molybdenum cofactor biosynthesis, GTP => molybdenum cofactor (M00880)
